SRR9220114.asm1 (Gibbons-Lab/2021_microbiome_course_data): Nitrogen metabolism
Organism: an organism or community that the file does not name
26 reactions and 31 genes.
The model file names no subsystems; reactions are grouped by the subsystem or pathway that their identifiers have in BiGG, VMH, KEGG or MetaCyc, so a group may be only a fragment of its pathway.

1. 4-(2-Aminoethyl)-1,2-benzenediol:oxygen oxidoreductase(deaminating)(flavin-containing), EC 1.4.3.21, 1.4.3.4, 1.4.9.2, 1.4.99.4
   Dopamine + H2O + O2 => 3,4-Dihydroxyphenylacetaldehyde + Hydrogen peroxide + Ammonium  (periplasm)

2. Allantoinase, EC 3.5.2.5
   Allantoin + H2O => Allantoate + H+  (cytosol)
   Genes: k141_299_3

3. Allantoate amidinohydrolase
   Allantoate + H2O + 2 H+ => CO2 + Ammonium + S-ureidoglycine  (cytosol)
   Genes: k141_139_17

4. Ureidoglycine aminohydrolase
   H2O + S-ureidoglycine => Ammonium + (-)-Ureidoglycolate  (cytosol)
   Genes: k141_139_18

5. Ureidoglycolate hydrolase, EC 3.5.1.116, 3.5.3.19
   H2O + 2 H+ + (-)-Ureidoglycolate => CO2 + Glyoxylate + 2 Ammonium  (cytosol)
   Genes: k141_299_9

6. Carbamate kinase, EC 2.7.2.2
   ATP + CO2 + Ammonium <=> ADP + Carbamoyl phosphate + 2 H+  (cytosol)
   Genes: k141_139_12 or k141_78_65

7. Cyanate aminohydrolase, EC 4.2.1.104
   Cyanate + 3 H+ + Bicarbonate => 2 CO2 + Ammonium  (cytosol)

8. Carboxylic acid dissociation
   CO2 + H2O <=> Carbonic acid  (cytosol)
   Genes: k141_303_11

9. NADH:flavorubredoxin oxidoreductase, EC 1.7.1.14
   H+ + Nicotinamide adenine dinucleotide - reduced + 2 Nitric oxide => H2O + Nitrous oxide + Nicotinamide adenine dinucleotide  (cytosol)
   Genes: k141_74_49 and k141_74_50

10. Nitrate reductase (Ubiquinol-8)
   Nitrate [periplasm] + Ubiquinol-8 [cytosol] => H2O [periplasm] + Nitrite [periplasm] + Ubiquinone-8 [cytosol]
   Genes: (k141_150_11 and k141_150_12 and k141_150_15) or (k141_150_11 and k141_150_12 and k141_150_13 and k141_150_14 and k141_150_15)

11. Nitrite Reductase (Ubiquinole-8, periplasm)
   2 H+ [periplasm] + Nitrite [periplasm] + 3 Ubiquinol-8 [cytosol] => 2 H2O [periplasm] + Ammonium [periplasm] + 3 Ubiquinone-8 [cytosol]
   Genes: (k141_140_93 and k141_140_94 and k141_140_96) or (k141_140_93 and k141_140_94 and k141_140_95 and k141_140_96)

12. Nitrite Reductase (Menaquinole-8, periplasm)
   2 H+ [periplasm] + 3 Menaquinol 8 [cytosol] + Nitrite [periplasm] => 2 H2O [periplasm] + 3 Menaquinone 8 [cytosol] + Ammonium [periplasm]
   Genes: (k141_140_93 and k141_140_94 and k141_140_96) or (k141_140_93 and k141_140_94 and k141_140_95 and k141_140_96)

13. Nitrate reductase (Menaquinol-8) (periplasm), EC 1.7.99.4
   Menaquinol 8 [cytosol] + Nitrate [periplasm] => H2O [periplasm] + Menaquinone 8 [cytosol] + Nitrite [periplasm]
   Genes: (k141_150_11 and k141_150_12 and k141_150_15) or (k141_150_11 and k141_150_12 and k141_150_15 and k141_150_16)

14. Nitric oxide dioxygenase, EC 1.14.12.17
   Nicotinamide adenine dinucleotide - reduced + 2 Nitric oxide + 2 O2 => H+ + Nicotinamide adenine dinucleotide + 2 Nitrate  (cytosol)
   Genes: k141_321_33

15. Ferredoxin-nitrate reductase, EC 1.7.7.2
   2 Reduced ferredoxin + 2 H+ + Nitrate => 2 Oxidized ferredoxin + H2O + Nitrite  (cytosol)
   Genes: k141_156_4

16. Nitrite Reductase (NADPH), EC 1.7.1.4
   5 H+ + 3 Nicotinamide adenine dinucleotide phosphate - reduced + Nitrite => 2 H2O + 3 Nicotinamide adenine dinucleotide phosphate + Ammonium  (cytosol)
   Genes: k141_190_28

17. Nitrite reductase (NADH)
   4 H+ + 3 Nicotinamide adenine dinucleotide - reduced + Nitrite => H2O + 3 Nicotinamide adenine dinucleotide + Ammonium hydroxide  (cytosol)
   Genes: k141_190_28

18. Nitrite reductase (NADPH), EC 1.7.1.4
   4 H+ + 3 Nicotinamide adenine dinucleotide phosphate - reduced + Nitrite => H2O + 3 Nicotinamide adenine dinucleotide phosphate + Ammonium hydroxide  (cytosol)
   Genes: k141_190_28

19. Nitrate reductase (NADH), EC 1.7.1.1, 1.7.1.2
   H+ + Nicotinamide adenine dinucleotide - reduced + Nitrate => H2O + Nicotinamide adenine dinucleotide + Nitrite  (cytosol)
   Genes: k141_172_24 or k141_74_111

20. Nitrate reductase (Cytochrome c) periplasmic
   2 Ferrocytochrome C [cytosol] + 4 H+ [cytosol] + Nitrate [cytosol] => 2 Ferricytochrome c [cytosol] + H2O [cytosol] + 2 H+ [periplasm] + Nitrite [cytosol]
   Genes: (k141_69_10 and k141_69_11) or (k141_69_10 and k141_69_11 and k141_69_8)

21. Nitric oxide dioxygenase, EC 1.14.12.17
   Nicotinamide adenine dinucleotide phosphate - reduced + 2 Nitric oxide + 2 O2 => H+ + Nicotinamide adenine dinucleotide phosphate + 2 Nitrate  (cytosol)
   Genes: k141_321_33

22. Tyramine:oxygen oxidoreductase(deaminating)(flavin-containing) (periplasm), EC 1.4.3.21, 1.4.3.22, 1.4.3.4, 1.4.9.2, 1.4.99.4
   H2O + O2 + Tyramine => 4-Hydroxyphenylacetaldehyde + Hydrogen peroxide + Ammonium  (periplasm)

23. Urea carboxylase, EC 6.3.4.6
   ATP + Bicarbonate + Urea <=> ADP + Allophanate + H+ + Phosphate  (cytosol)
   Genes: k141_308_57

24. Allophanate hydrolase, EC 3.5.1.54
   Allophanate + H2O + 3 H+ => 2 CO2 + 2 Ammonium  (cytosol)
   Genes: k141_308_56 or k141_308_57 or (k141_308_56 and k141_308_57)

25. Glutamate dehydrogenase (NAD), EC 1.4.1.2, 1.4.1.3, 1.4.1.4
   L-Glutamate + H2O + Nicotinamide adenine dinucleotide <=> 2-Oxoglutarate + 2 H+ + Nicotinamide adenine dinucleotide - reduced + Ammonia  (cytosol)
   Genes: k141_42_70

26. L-glutamate ferredoxin oxidoreductase, EC 1.4.7.1
   2-Oxoglutarate + 2 Reduced ferredoxin + L-Glutamine + 2 H+ => 2 Oxidized ferredoxin + 2 L-Glutamate  (cytosol)
   Genes: k141_91_11

Genes: k141_139_17, k141_299_3, k141_308_56, k141_308_57, k141_139_12, k141_78_65, k141_42_70, k141_91_11, k141_303_11, k141_156_4, k141_74_49, k141_74_50, k141_172_24, k141_74_111, k141_150_11, k141_150_12, k141_150_15, k141_150_13, k141_150_14, k141_150_16, k141_69_10, k141_69_11, k141_69_8, k141_321_33, k141_190_28, k141_140_93, k141_140_94, k141_140_96, k141_140_95, k141_139_18, k141_299_9